# Drug metabolism - other enzymes - Nocardiopsis sp. M1B1
KEGG pathway nocm00983
Organism: Nocardiopsis sp. M1B1
Derived from the reference map by orthology, which does not show that the pathway is active here.
Only part of this genome's gene assignments is listed here.
Class: Metabolism > Xenobiotics biodegradation and metabolism

## Reactions
6-Methylmercaptopurine => 6-Methylthiopurine 5'-monophosphate ribonucleotide. 6-Methylmercaptopurine + 5-Phospho-alpha-D-ribose 1-diphosphate <=> 6-Methylthiopurine 5'-monophosphate ribonucleotide + Diphosphate (R08238, EC 2.4.2.8). Catalysed by hypoxanthine phosphoribosyltransferase: hpt (ACSTA4_02670).
Mercaptopurine (INN) => 6-Thioinosine-5'-monophosphate. 6-Mercaptopurine + 5-Phospho-alpha-D-ribose 1-diphosphate <=> 6-Thioinosine-5'-monophosphate + Diphosphate (R08237, EC 2.4.2.8). Catalysed by hypoxanthine phosphoribosyltransferase: hpt.
6-Thioxanthine 5'-monophosphate => 6-Thioguanosine monophosphate. 6-Thioxanthine 5'-monophosphate + ATP + L-Glutamine + H2O <=> 6-Thioguanosine monophosphate + AMP + Diphosphate + L-Glutamate (R08244, EC 6.3.5.2). Catalysed by GMP synthase (glutamine-hydrolysing): guaA (ACSTA4_25145).
Tioguanine (INN) => 6-Thioguanosine monophosphate. Thioguanine + 5-Phospho-alpha-D-ribose 1-diphosphate <=> 6-Thioguanosine monophosphate + Diphosphate (R08245, EC 2.4.2.8). Catalysed by hypoxanthine phosphoribosyltransferase: hpt.
